One subsystem of Model Exported from COBRA Toolbox (emilpaulitz/PCM), a genome-scale metabolic model of an organism or community that the file does not name: 1506 reactions and 120 genes (part 25 of 44).

reaction | equation | compartment | EC | gene rule | PMID
photosystem II | 2 H2O, water [chloroplast] + 4 H+, proton [chloroplast] + 4 Photon [chloroplast] + 2 Plastoquinone-9 [chloroplast] + 0.00586738 prot_G00210 [chloroplast] + 0.00847227 prot_G00221 [chloroplast] + 0.0043989 prot_G00256 [chloroplast] + 0.00851752 prot_G00338 [chloroplast] + 0.00354605 prot_G00504 [chloroplast] + 0.00411388 prot_G00621 [chloroplast] + 0.00334461 prot_G00713 [chloroplast] + 0.0106049 prot_G00799 [chloroplast] + 0.00721216 prot_G01132 [chloroplast] + 0.0033811 prot_G01571 [chloroplast] + 0.0118793 prot_G01573 [chloroplast] + 0.00330264 prot_G01630 [chloroplast] + 0.0112498 prot_G01666 [chloroplast] + 0.0170967 prot_G01700 [chloroplast] + 0.0254697 prot_G01707 [chloroplast] + 0.00150243 prot_P56781 [chloroplast] + 0.0025454 prot_P56782 [chloroplast] + 0.00239724 prot_P56790 [chloroplast] + 0.00163125 prot_P60129 [chloroplast] + 0.00139477 prot_P61839 [chloroplast] + 0.00161446 prot_P62095 [chloroplast] + 0.00152104 prot_P62100 [chloroplast] + 0.00138054 prot_P62109 [chloroplast] + 0.00172321 prot_P62113 [chloroplast] => O2, oxygen [chloroplast] + 4 H+, proton [thylakoidLumen] + 2 Plastoquinol-9 [chloroplast] | several | 1.10.3.9 | ATIshikawa_CG10200 and ATIshikawa_CG10250 and ATIshikawa_CG10510 and ATIshikawa_CG11170 and ATIshikawa_CG11180 and ATIshikawa_CG11470 and ATIshikawa_1G15610 and ATIshikawa_1G42930 and ATIshikawa_1G60460 and ATIshikawa_1G71010 and ATIshikawa_2G14360 and ATIshikawa_2G29790 and ATIshikawa_3G30240 and ATIshikawa_3G46160 and ATIshikawa_4G28850 and AtCg00070 and AtCg00080 and AtCg00220 and AtCg00300 and AtCg00550 and AtCg00560 and AtCg00570 and AtCg00690 and AtCg00700 | -
photosystem II | 2 H2O, water [chloroplast] + 4 H+, proton [chloroplast] + 4 Photon [chloroplast] + 2 Plastoquinone-9 [chloroplast] + 0.00586738 prot_G00210 [chloroplast] + 0.00847227 prot_G00221 [chloroplast] + 0.0043989 prot_G00256 [chloroplast] + 0.00851752 prot_G00338 [chloroplast] + 0.00354605 prot_G00504 [chloroplast] + 0.00411388 prot_G00621 [chloroplast] + 0.00334461 prot_G00713 [chloroplast] + 0.0106049 prot_G00799 [chloroplast] + 0.00721216 prot_G01132 [chloroplast] + 0.0170967 prot_G01548 [chloroplast] + 0.0033811 prot_G01571 [chloroplast] + 0.0118793 prot_G01573 [chloroplast] + 0.0109669 prot_G01615 [chloroplast] + 0.00330264 prot_G01630 [chloroplast] + 0.0112498 prot_G01666 [chloroplast] + 0.00150243 prot_P56781 [chloroplast] + 0.0025454 prot_P56782 [chloroplast] + 0.00239724 prot_P56790 [chloroplast] + 0.00163125 prot_P60129 [chloroplast] + 0.00139477 prot_P61839 [chloroplast] + 0.00161446 prot_P62095 [chloroplast] + 0.00152104 prot_P62100 [chloroplast] + 0.00138054 prot_P62109 [chloroplast] + 0.00172321 prot_P62113 [chloroplast] => O2, oxygen [chloroplast] + 4 H+, proton [thylakoidLumen] + 2 Plastoquinol-9 [chloroplast] | several | 1.10.3.9 | ATIshikawa_CG10200 and ATIshikawa_CG10210 and ATIshikawa_CG10250 and ATIshikawa_CG11170 and ATIshikawa_CG11460 and ATIshikawa_CG11470 and ATIshikawa_1G15610 and ATIshikawa_1G42930 and ATIshikawa_1G60460 and ATIshikawa_1G71010 and ATIshikawa_2G14360 and ATIshikawa_2G29790 and ATIshikawa_3G30240 and ATIshikawa_3G46160 and ATIshikawa_4G28850 and AtCg00070 and AtCg00080 and AtCg00220 and AtCg00300 and AtCg00550 and AtCg00560 and AtCg00570 and AtCg00690 and AtCg00700 | -
photosystem II | 2 H2O, water [chloroplast] + 4 H+, proton [chloroplast] + 4 Photon [chloroplast] + 2 Plastoquinone-9 [chloroplast] + 0.00586738 prot_G00210 [chloroplast] + 0.00847227 prot_G00221 [chloroplast] + 0.0043989 prot_G00256 [chloroplast] + 0.00851752 prot_G00338 [chloroplast] + 0.00354605 prot_G00504 [chloroplast] + 0.00411388 prot_G00621 [chloroplast] + 0.00334461 prot_G00713 [chloroplast] + 0.00721216 prot_G01132 [chloroplast] + 0.0106338 prot_G01526 [chloroplast] + 0.0263364 prot_G01553 [chloroplast] + 0.0033811 prot_G01624 [chloroplast] + 0.00330264 prot_G01630 [chloroplast] + 0.0170967 prot_G01661 [chloroplast] + 0.0112498 prot_G01666 [chloroplast] + 0.0118793 prot_G01703 [chloroplast] + 0.00150243 prot_P56781 [chloroplast] + 0.0025454 prot_P56782 [chloroplast] + 0.00239724 prot_P56790 [chloroplast] + 0.00163125 prot_P60129 [chloroplast] + 0.00139477 prot_P61839 [chloroplast] + 0.00161446 prot_P62095 [chloroplast] + 0.00152104 prot_P62100 [chloroplast] + 0.00138054 prot_P62109 [chloroplast] + 0.00172321 prot_P62113 [chloroplast] => O2, oxygen [chloroplast] + 4 H+, proton [thylakoidLumen] + 2 Plastoquinol-9 [chloroplast] | several | 1.10.3.9 | ATIshikawa_CG10140 and ATIshikawa_CG10200 and ATIshikawa_CG10790 and ATIshikawa_CG11170 and ATIshikawa_CG11190 and ATIshikawa_CG11340 and ATIshikawa_1G15610 and ATIshikawa_1G42930 and ATIshikawa_1G60460 and ATIshikawa_1G71010 and ATIshikawa_2G14360 and ATIshikawa_2G29790 and ATIshikawa_3G30240 and ATIshikawa_4G28850 and ATIshikawa_5G64990 and AtCg00070 and AtCg00080 and AtCg00220 and AtCg00300 and AtCg00550 and AtCg00560 and AtCg00570 and AtCg00690 and AtCg00700 | -
photosystem II | 2 H2O, water [chloroplast] + 4 H+, proton [chloroplast] + 4 Photon [chloroplast] + 2 Plastoquinone-9 [chloroplast] + 0.00586738 prot_G00210 [chloroplast] + 0.00847227 prot_G00221 [chloroplast] + 0.0043989 prot_G00256 [chloroplast] + 0.00851752 prot_G00338 [chloroplast] + 0.00354605 prot_G00504 [chloroplast] + 0.00411388 prot_G00621 [chloroplast] + 0.00334461 prot_G00713 [chloroplast] + 0.0106049 prot_G00799 [chloroplast] + 0.00721216 prot_G01132 [chloroplast] + 0.0170967 prot_G01548 [chloroplast] + 0.00330264 prot_G01630 [chloroplast] + 0.0254391 prot_G01638 [chloroplast] + 0.0112498 prot_G01666 [chloroplast] + 0.0118793 prot_G01703 [chloroplast] + 0.0033811 prot_G01706 [chloroplast] + 0.00150243 prot_P56781 [chloroplast] + 0.0025454 prot_P56782 [chloroplast] + 0.00239724 prot_P56790 [chloroplast] + 0.00163125 prot_P60129 [chloroplast] + 0.00139477 prot_P61839 [chloroplast] + 0.00161446 prot_P62095 [chloroplast] + 0.00152104 prot_P62100 [chloroplast] + 0.00138054 prot_P62109 [chloroplast] + 0.00172321 prot_P62113 [chloroplast] => O2, oxygen [chloroplast] + 4 H+, proton [thylakoidLumen] + 2 Plastoquinol-9 [chloroplast] | several | 1.10.3.9 | ATIshikawa_CG10140 and ATIshikawa_CG10200 and ATIshikawa_CG10440 and ATIshikawa_CG11170 and ATIshikawa_CG11350 and ATIshikawa_CG11460 and ATIshikawa_1G15610 and ATIshikawa_1G42930 and ATIshikawa_1G60460 and ATIshikawa_1G71010 and ATIshikawa_2G14360 and ATIshikawa_2G29790 and ATIshikawa_3G30240 and ATIshikawa_3G46160 and ATIshikawa_4G28850 and AtCg00070 and AtCg00080 and AtCg00220 and AtCg00300 and AtCg00550 and AtCg00560 and AtCg00570 and AtCg00690 and AtCg00700 | -
photosystem II | 2 H2O, water [chloroplast] + 4 H+, proton [chloroplast] + 4 Photon [chloroplast] + 2 Plastoquinone-9 [chloroplast] + 0.00586738 prot_G00210 [chloroplast] + 0.00847227 prot_G00221 [chloroplast] + 0.0043989 prot_G00256 [chloroplast] + 0.00851752 prot_G00338 [chloroplast] + 0.00354605 prot_G00504 [chloroplast] + 0.00411388 prot_G00621 [chloroplast] + 0.00334461 prot_G00713 [chloroplast] + 0.0106049 prot_G00799 [chloroplast] + 0.00721216 prot_G01132 [chloroplast] + 0.0033811 prot_G01571 [chloroplast] + 0.00330264 prot_G01630 [chloroplast] + 0.0254391 prot_G01638 [chloroplast] + 0.0170967 prot_G01661 [chloroplast] + 0.0112498 prot_G01666 [chloroplast] + 0.0118793 prot_G01703 [chloroplast] + 0.00150243 prot_P56781 [chloroplast] + 0.0025454 prot_P56782 [chloroplast] + 0.00239724 prot_P56790 [chloroplast] + 0.00163125 prot_P60129 [chloroplast] + 0.00139477 prot_P61839 [chloroplast] + 0.00161446 prot_P62095 [chloroplast] + 0.00152104 prot_P62100 [chloroplast] + 0.00138054 prot_P62109 [chloroplast] + 0.00172321 prot_P62113 [chloroplast] => O2, oxygen [chloroplast] + 4 H+, proton [thylakoidLumen] + 2 Plastoquinol-9 [chloroplast] | several | 1.10.3.9 | ATIshikawa_CG10140 and ATIshikawa_CG10200 and ATIshikawa_CG10440 and ATIshikawa_CG11170 and ATIshikawa_CG11340 and ATIshikawa_CG11470 and ATIshikawa_1G15610 and ATIshikawa_1G42930 and ATIshikawa_1G60460 and ATIshikawa_1G71010 and ATIshikawa_2G14360 and ATIshikawa_2G29790 and ATIshikawa_3G30240 and ATIshikawa_3G46160 and ATIshikawa_4G28850 and AtCg00070 and AtCg00080 and AtCg00220 and AtCg00300 and AtCg00550 and AtCg00560 and AtCg00570 and AtCg00690 and AtCg00700 | -
photosystem II | 2 H2O, water [chloroplast] + 4 H+, proton [chloroplast] + 4 Photon [chloroplast] + 2 Plastoquinone-9 [chloroplast] + 0.00586738 prot_G00210 [chloroplast] + 0.00847227 prot_G00221 [chloroplast] + 0.0043989 prot_G00256 [chloroplast] + 0.00851752 prot_G00338 [chloroplast] + 0.00354605 prot_G00504 [chloroplast] + 0.00411388 prot_G00621 [chloroplast] + 0.00334461 prot_G00713 [chloroplast] + 0.0106049 prot_G00799 [chloroplast] + 0.00721216 prot_G01132 [chloroplast] + 0.0118793 prot_G01573 [chloroplast] + 0.00330264 prot_G01630 [chloroplast] + 0.0254391 prot_G01638 [chloroplast] + 0.0170967 prot_G01661 [chloroplast] + 0.0112498 prot_G01666 [chloroplast] + 0.0033811 prot_G01706 [chloroplast] + 0.00150243 prot_P56781 [chloroplast] + 0.0025454 prot_P56782 [chloroplast] + 0.00239724 prot_P56790 [chloroplast] + 0.00163125 prot_P60129 [chloroplast] + 0.00139477 prot_P61839 [chloroplast] + 0.00161446 prot_P62095 [chloroplast] + 0.00152104 prot_P62100 [chloroplast] + 0.00138054 prot_P62109 [chloroplast] + 0.00172321 prot_P62113 [chloroplast] => O2, oxygen [chloroplast] + 4 H+, proton [thylakoidLumen] + 2 Plastoquinol-9 [chloroplast] | several | 1.10.3.9 | ATIshikawa_CG10200 and ATIshikawa_CG10250 and ATIshikawa_CG10440 and ATIshikawa_CG11170 and ATIshikawa_CG11340 and ATIshikawa_CG11350 and ATIshikawa_1G15610 and ATIshikawa_1G42930 and ATIshikawa_1G60460 and ATIshikawa_1G71010 and ATIshikawa_2G14360 and ATIshikawa_2G29790 and ATIshikawa_3G30240 and ATIshikawa_3G46160 and ATIshikawa_4G28850 and AtCg00070 and AtCg00080 and AtCg00220 and AtCg00300 and AtCg00550 and AtCg00560 and AtCg00570 and AtCg00690 and AtCg00700 | -
photosystem II | 2 H2O, water [chloroplast] + 4 H+, proton [chloroplast] + 4 Photon [chloroplast] + 2 Plastoquinone-9 [chloroplast] + 0.00586738 prot_G00210 [chloroplast] + 0.00847227 prot_G00221 [chloroplast] + 0.0043989 prot_G00256 [chloroplast] + 0.00851752 prot_G00338 [chloroplast] + 0.00354605 prot_G00504 [chloroplast] + 0.00411388 prot_G00621 [chloroplast] + 0.00334461 prot_G00713 [chloroplast] + 0.0106049 prot_G00799 [chloroplast] + 0.00721216 prot_G01132 [chloroplast] + 0.0170967 prot_G01548 [chloroplast] + 0.0033811 prot_G01571 [chloroplast] + 0.0118793 prot_G01577 [chloroplast] + 0.00330264 prot_G01630 [chloroplast] + 0.0254391 prot_G01638 [chloroplast] + 0.0112498 prot_G01666 [chloroplast] + 0.00150243 prot_P56781 [chloroplast] + 0.0025454 prot_P56782 [chloroplast] + 0.00239724 prot_P56790 [chloroplast] + 0.00163125 prot_P60129 [chloroplast] + 0.00139477 prot_P61839 [chloroplast] + 0.00161446 prot_P62095 [chloroplast] + 0.00152104 prot_P62100 [chloroplast] + 0.00138054 prot_P62109 [chloroplast] + 0.00172321 prot_P62113 [chloroplast] => O2, oxygen [chloroplast] + 4 H+, proton [thylakoidLumen] + 2 Plastoquinol-9 [chloroplast] | several | 1.10.3.9 | ATIshikawa_CG10010 and ATIshikawa_CG10200 and ATIshikawa_CG10440 and ATIshikawa_CG11170 and ATIshikawa_CG11460 and ATIshikawa_CG11470 and ATIshikawa_1G15610 and ATIshikawa_1G42930 and ATIshikawa_1G60460 and ATIshikawa_1G71010 and ATIshikawa_2G14360 and ATIshikawa_2G29790 and ATIshikawa_3G30240 and ATIshikawa_3G46160 and ATIshikawa_4G28850 and AtCg00070 and AtCg00080 and AtCg00220 and AtCg00300 and AtCg00550 and AtCg00560 and AtCg00570 and AtCg00690 and AtCg00700 | -
photosystem II | 2 H2O, water [chloroplast] + 4 H+, proton [chloroplast] + 4 Photon [chloroplast] + 2 Plastoquinone-9 [chloroplast] + 0.00586738 prot_G00210 [chloroplast] + 0.00847227 prot_G00221 [chloroplast] + 0.0043989 prot_G00256 [chloroplast] + 0.00851752 prot_G00338 [chloroplast] + 0.00354605 prot_G00504 [chloroplast] + 0.00411388 prot_G00621 [chloroplast] + 0.00334461 prot_G00713 [chloroplast] + 0.0106049 prot_G00799 [chloroplast] + 0.00721216 prot_G01132 [chloroplast] + 0.0170967 prot_G01548 [chloroplast] + 0.0033811 prot_G01571 [chloroplast] + 0.0254697 prot_G01602 [chloroplast] + 0.00330264 prot_G01630 [chloroplast] + 0.0112498 prot_G01666 [chloroplast] + 0.0118793 prot_G01703 [chloroplast] + 0.00150243 prot_P56781 [chloroplast] + 0.0025454 prot_P56782 [chloroplast] + 0.00239724 prot_P56790 [chloroplast] + 0.00163125 prot_P60129 [chloroplast] + 0.00139477 prot_P61839 [chloroplast] + 0.00161446 prot_P62095 [chloroplast] + 0.00152104 prot_P62100 [chloroplast] + 0.00138054 prot_P62109 [chloroplast] + 0.00172321 prot_P62113 [chloroplast] => O2, oxygen [chloroplast] + 4 H+, proton [thylakoidLumen] + 2 Plastoquinol-9 [chloroplast] | several | 1.10.3.9 | ATIshikawa_CG10140 and ATIshikawa_CG10200 and ATIshikawa_CG10300 and ATIshikawa_CG11170 and ATIshikawa_CG11460 and ATIshikawa_CG11470 and ATIshikawa_1G15610 and ATIshikawa_1G42930 and ATIshikawa_1G60460 and ATIshikawa_1G71010 and ATIshikawa_2G14360 and ATIshikawa_2G29790 and ATIshikawa_3G30240 and ATIshikawa_3G46160 and ATIshikawa_4G28850 and AtCg00070 and AtCg00080 and AtCg00220 and AtCg00300 and AtCg00550 and AtCg00560 and AtCg00570 and AtCg00690 and AtCg00700 | -
photosystem II | 2 H2O, water [chloroplast] + 4 H+, proton [chloroplast] + 4 Photon [chloroplast] + 2 Plastoquinone-9 [chloroplast] + 0.00586738 prot_G00210 [chloroplast] + 0.00847227 prot_G00221 [chloroplast] + 0.0043989 prot_G00256 [chloroplast] + 0.00851752 prot_G00338 [chloroplast] + 0.00354605 prot_G00504 [chloroplast] + 0.00411388 prot_G00621 [chloroplast] + 0.00334461 prot_G00713 [chloroplast] + 0.0106049 prot_G00799 [chloroplast] + 0.00721216 prot_G01132 [chloroplast] + 0.0170967 prot_G01548 [chloroplast] + 0.0118793 prot_G01573 [chloroplast] + 0.0254697 prot_G01602 [chloroplast] + 0.00330264 prot_G01630 [chloroplast] + 0.0112498 prot_G01666 [chloroplast] + 0.0033811 prot_G01706 [chloroplast] + 0.00150243 prot_P56781 [chloroplast] + 0.0025454 prot_P56782 [chloroplast] + 0.00239724 prot_P56790 [chloroplast] + 0.00163125 prot_P60129 [chloroplast] + 0.00139477 prot_P61839 [chloroplast] + 0.00161446 prot_P62095 [chloroplast] + 0.00152104 prot_P62100 [chloroplast] + 0.00138054 prot_P62109 [chloroplast] + 0.00172321 prot_P62113 [chloroplast] => O2, oxygen [chloroplast] + 4 H+, proton [thylakoidLumen] + 2 Plastoquinol-9 [chloroplast] | several | 1.10.3.9 | ATIshikawa_CG10200 and ATIshikawa_CG10250 and ATIshikawa_CG10300 and ATIshikawa_CG11170 and ATIshikawa_CG11350 and ATIshikawa_CG11460 and ATIshikawa_1G15610 and ATIshikawa_1G42930 and ATIshikawa_1G60460 and ATIshikawa_1G71010 and ATIshikawa_2G14360 and ATIshikawa_2G29790 and ATIshikawa_3G30240 and ATIshikawa_3G46160 and ATIshikawa_4G28850 and AtCg00070 and AtCg00080 and AtCg00220 and AtCg00300 and AtCg00550 and AtCg00560 and AtCg00570 and AtCg00690 and AtCg00700 | -
photosystem II | 2 H2O, water [chloroplast] + 4 H+, proton [chloroplast] + 4 Photon [chloroplast] + 2 Plastoquinone-9 [chloroplast] + 0.00586738 prot_G00210 [chloroplast] + 0.00847227 prot_G00221 [chloroplast] + 0.0043989 prot_G00256 [chloroplast] + 0.00851752 prot_G00338 [chloroplast] + 0.00354605 prot_G00504 [chloroplast] + 0.00411388 prot_G00621 [chloroplast] + 0.00334461 prot_G00713 [chloroplast] + 0.0106049 prot_G00799 [chloroplast] + 0.00721216 prot_G01132 [chloroplast] + 0.0033811 prot_G01571 [chloroplast] + 0.0118793 prot_G01573 [chloroplast] + 0.0254697 prot_G01602 [chloroplast] + 0.00330264 prot_G01630 [chloroplast] + 0.0170967 prot_G01661 [chloroplast] + 0.0112498 prot_G01666 [chloroplast] + 0.00150243 prot_P56781 [chloroplast] + 0.0025454 prot_P56782 [chloroplast] + 0.00239724 prot_P56790 [chloroplast] + 0.00163125 prot_P60129 [chloroplast] + 0.00139477 prot_P61839 [chloroplast] + 0.00161446 prot_P62095 [chloroplast] + 0.00152104 prot_P62100 [chloroplast] + 0.00138054 prot_P62109 [chloroplast] + 0.00172321 prot_P62113 [chloroplast] => O2, oxygen [chloroplast] + 4 H+, proton [thylakoidLumen] + 2 Plastoquinol-9 [chloroplast] | several | 1.10.3.9 | ATIshikawa_CG10200 and ATIshikawa_CG10250 and ATIshikawa_CG10300 and ATIshikawa_CG11170 and ATIshikawa_CG11340 and ATIshikawa_CG11470 and ATIshikawa_1G15610 and ATIshikawa_1G42930 and ATIshikawa_1G60460 and ATIshikawa_1G71010 and ATIshikawa_2G14360 and ATIshikawa_2G29790 and ATIshikawa_3G30240 and ATIshikawa_3G46160 and ATIshikawa_4G28850 and AtCg00070 and AtCg00080 and AtCg00220 and AtCg00300 and AtCg00550 and AtCg00560 and AtCg00570 and AtCg00690 and AtCg00700 | -
photosystem II | 2 H2O, water [chloroplast] + 4 H+, proton [chloroplast] + 4 Photon [chloroplast] + 2 Plastoquinone-9 [chloroplast] + 0.00586738 prot_G00210 [chloroplast] + 0.00847227 prot_G00221 [chloroplast] + 0.0043989 prot_G00256 [chloroplast] + 0.00851752 prot_G00338 [chloroplast] + 0.00354605 prot_G00504 [chloroplast] + 0.00411388 prot_G00621 [chloroplast] + 0.00334461 prot_G00713 [chloroplast] + 0.0106049 prot_G00799 [chloroplast] + 0.00721216 prot_G01132 [chloroplast] + 0.0170967 prot_G01548 [chloroplast] + 0.0118793 prot_G01573 [chloroplast] + 0.0033811 prot_G01624 [chloroplast] + 0.00330264 prot_G01630 [chloroplast] + 0.0254391 prot_G01638 [chloroplast] + 0.0112498 prot_G01666 [chloroplast] + 0.00150243 prot_P56781 [chloroplast] + 0.0025454 prot_P56782 [chloroplast] + 0.00239724 prot_P56790 [chloroplast] + 0.00163125 prot_P60129 [chloroplast] + 0.00139477 prot_P61839 [chloroplast] + 0.00161446 prot_P62095 [chloroplast] + 0.00152104 prot_P62100 [chloroplast] + 0.00138054 prot_P62109 [chloroplast] + 0.00172321 prot_P62113 [chloroplast] => O2, oxygen [chloroplast] + 4 H+, proton [thylakoidLumen] + 2 Plastoquinol-9 [chloroplast] | several | 1.10.3.9 | ATIshikawa_CG10200 and ATIshikawa_CG10250 and ATIshikawa_CG10440 and ATIshikawa_CG11170 and ATIshikawa_CG11190 and ATIshikawa_CG11460 and ATIshikawa_1G15610 and ATIshikawa_1G42930 and ATIshikawa_1G60460 and ATIshikawa_1G71010 and ATIshikawa_2G14360 and ATIshikawa_2G29790 and ATIshikawa_3G30240 and ATIshikawa_3G46160 and ATIshikawa_4G28850 and AtCg00070 and AtCg00080 and AtCg00220 and AtCg00300 and AtCg00550 and AtCg00560 and AtCg00570 and AtCg00690 and AtCg00700 | -
photosystem II | 2 H2O, water [chloroplast] + 4 H+, proton [chloroplast] + 4 Photon [chloroplast] + 2 Plastoquinone-9 [chloroplast] + 0.00586738 prot_G00210 [chloroplast] + 0.00847227 prot_G00221 [chloroplast] + 0.0043989 prot_G00256 [chloroplast] + 0.00851752 prot_G00338 [chloroplast] + 0.00354605 prot_G00504 [chloroplast] + 0.00411388 prot_G00621 [chloroplast] + 0.00334461 prot_G00713 [chloroplast] + 0.0106049 prot_G00799 [chloroplast] + 0.00721216 prot_G01132 [chloroplast] + 0.0033811 prot_G01571 [chloroplast] + 0.0118793 prot_G01573 [chloroplast] + 0.00330264 prot_G01630 [chloroplast] + 0.0254391 prot_G01638 [chloroplast] + 0.0112498 prot_G01666 [chloroplast] + 0.0170967 prot_G01700 [chloroplast] + 0.00150243 prot_P56781 [chloroplast] + 0.0025454 prot_P56782 [chloroplast] + 0.00239724 prot_P56790 [chloroplast] + 0.00163125 prot_P60129 [chloroplast] + 0.00139477 prot_P61839 [chloroplast] + 0.00161446 prot_P62095 [chloroplast] + 0.00152104 prot_P62100 [chloroplast] + 0.00138054 prot_P62109 [chloroplast] + 0.00172321 prot_P62113 [chloroplast] => O2, oxygen [chloroplast] + 4 H+, proton [thylakoidLumen] + 2 Plastoquinol-9 [chloroplast] | several | 1.10.3.9 | ATIshikawa_CG10200 and ATIshikawa_CG10250 and ATIshikawa_CG10440 and ATIshikawa_CG11170 and ATIshikawa_CG11180 and ATIshikawa_CG11470 and ATIshikawa_1G15610 and ATIshikawa_1G42930 and ATIshikawa_1G60460 and ATIshikawa_1G71010 and ATIshikawa_2G14360 and ATIshikawa_2G29790 and ATIshikawa_3G30240 and ATIshikawa_3G46160 and ATIshikawa_4G28850 and AtCg00070 and AtCg00080 and AtCg00220 and AtCg00300 and AtCg00550 and AtCg00560 and AtCg00570 and AtCg00690 and AtCg00700 | -
photosystem II | 2 H2O, water [chloroplast] + 4 H+, proton [chloroplast] + 4 Photon [chloroplast] + 2 Plastoquinone-9 [chloroplast] + 0.00586738 prot_G00210 [chloroplast] + 0.00847227 prot_G00221 [chloroplast] + 0.0043989 prot_G00256 [chloroplast] + 0.00851752 prot_G00338 [chloroplast] + 0.00354605 prot_G00504 [chloroplast] + 0.00411388 prot_G00621 [chloroplast] + 0.00334461 prot_G00713 [chloroplast] + 0.0106049 prot_G00799 [chloroplast] + 0.00721216 prot_G01132 [chloroplast] + 0.00330264 prot_G01630 [chloroplast] + 0.0170967 prot_G01661 [chloroplast] + 0.0112498 prot_G01666 [chloroplast] + 0.0118793 prot_G01703 [chloroplast] + 0.0033811 prot_G01706 [chloroplast] + 0.0254697 prot_G01707 [chloroplast] + 0.00150243 prot_P56781 [chloroplast] + 0.0025454 prot_P56782 [chloroplast] + 0.00239724 prot_P56790 [chloroplast] + 0.00163125 prot_P60129 [chloroplast] + 0.00139477 prot_P61839 [chloroplast] + 0.00161446 prot_P62095 [chloroplast] + 0.00152104 prot_P62100 [chloroplast] + 0.00138054 prot_P62109 [chloroplast] + 0.00172321 prot_P62113 [chloroplast] => O2, oxygen [chloroplast] + 4 H+, proton [thylakoidLumen] + 2 Plastoquinol-9 [chloroplast] | several | 1.10.3.9 | ATIshikawa_CG10140 and ATIshikawa_CG10200 and ATIshikawa_CG10510 and ATIshikawa_CG11170 and ATIshikawa_CG11340 and ATIshikawa_CG11350 and ATIshikawa_1G15610 and ATIshikawa_1G42930 and ATIshikawa_1G60460 and ATIshikawa_1G71010 and ATIshikawa_2G14360 and ATIshikawa_2G29790 and ATIshikawa_3G30240 and ATIshikawa_3G46160 and ATIshikawa_4G28850 and AtCg00070 and AtCg00080 and AtCg00220 and AtCg00300 and AtCg00550 and AtCg00560 and AtCg00570 and AtCg00690 and AtCg00700 | -
photosystem II | 2 H2O, water [chloroplast] + 4 H+, proton [chloroplast] + 4 Photon [chloroplast] + 2 Plastoquinone-9 [chloroplast] + 0.00586738 prot_G00210 [chloroplast] + 0.00847227 prot_G00221 [chloroplast] + 0.0043989 prot_G00256 [chloroplast] + 0.00851752 prot_G00338 [chloroplast] + 0.00354605 prot_G00504 [chloroplast] + 0.00411388 prot_G00621 [chloroplast] + 0.00334461 prot_G00713 [chloroplast] + 0.00721216 prot_G01132 [chloroplast] + 0.0106338 prot_G01526 [chloroplast] + 0.0263364 prot_G01553 [chloroplast] + 0.00330264 prot_G01630 [chloroplast] + 0.0112498 prot_G01666 [chloroplast] + 0.0170967 prot_G01700 [chloroplast] + 0.0118793 prot_G01703 [chloroplast] + 0.0033811 prot_G01706 [chloroplast] + 0.00150243 prot_P56781 [chloroplast] + 0.0025454 prot_P56782 [chloroplast] + 0.00239724 prot_P56790 [chloroplast] + 0.00163125 prot_P60129 [chloroplast] + 0.00139477 prot_P61839 [chloroplast] + 0.00161446 prot_P62095 [chloroplast] + 0.00152104 prot_P62100 [chloroplast] + 0.00138054 prot_P62109 [chloroplast] + 0.00172321 prot_P62113 [chloroplast] => O2, oxygen [chloroplast] + 4 H+, proton [thylakoidLumen] + 2 Plastoquinol-9 [chloroplast] | several | 1.10.3.9 | ATIshikawa_CG10140 and ATIshikawa_CG10200 and ATIshikawa_CG10790 and ATIshikawa_CG11170 and ATIshikawa_CG11180 and ATIshikawa_CG11350 and ATIshikawa_1G15610 and ATIshikawa_1G42930 and ATIshikawa_1G60460 and ATIshikawa_1G71010 and ATIshikawa_2G14360 and ATIshikawa_2G29790 and ATIshikawa_3G30240 and ATIshikawa_4G28850 and ATIshikawa_5G64990 and AtCg00070 and AtCg00080 and AtCg00220 and AtCg00300 and AtCg00550 and AtCg00560 and AtCg00570 and AtCg00690 and AtCg00700 | -
photosystem II | 2 H2O, water [chloroplast] + 4 H+, proton [chloroplast] + 4 Photon [chloroplast] + 2 Plastoquinone-9 [chloroplast] + 0.00586738 prot_G00210 [chloroplast] + 0.00847227 prot_G00221 [chloroplast] + 0.0043989 prot_G00256 [chloroplast] + 0.00851752 prot_G00338 [chloroplast] + 0.00354605 prot_G00504 [chloroplast] + 0.00411388 prot_G00621 [chloroplast] + 0.00334461 prot_G00713 [chloroplast] + 0.0106049 prot_G00799 [chloroplast] + 0.00721216 prot_G01132 [chloroplast] + 0.0118793 prot_G01577 [chloroplast] + 0.00330264 prot_G01630 [chloroplast] + 0.0254697 prot_G01643 [chloroplast] + 0.0170967 prot_G01661 [chloroplast] + 0.0112498 prot_G01666 [chloroplast] + 0.0033811 prot_G01706 [chloroplast] + 0.00150243 prot_P56781 [chloroplast] + 0.0025454 prot_P56782 [chloroplast] + 0.00239724 prot_P56790 [chloroplast] + 0.00163125 prot_P60129 [chloroplast] + 0.00139477 prot_P61839 [chloroplast] + 0.00161446 prot_P62095 [chloroplast] + 0.00152104 prot_P62100 [chloroplast] + 0.00138054 prot_P62109 [chloroplast] + 0.00172321 prot_P62113 [chloroplast] => O2, oxygen [chloroplast] + 4 H+, proton [thylakoidLumen] + 2 Plastoquinol-9 [chloroplast] | several | 1.10.3.9 | ATIshikawa_CG10010 and ATIshikawa_CG10200 and ATIshikawa_CG10640 and ATIshikawa_CG11170 and ATIshikawa_CG11340 and ATIshikawa_CG11350 and ATIshikawa_1G15610 and ATIshikawa_1G42930 and ATIshikawa_1G60460 and ATIshikawa_1G71010 and ATIshikawa_2G14360 and ATIshikawa_2G29790 and ATIshikawa_3G30240 and ATIshikawa_3G46160 and ATIshikawa_4G28850 and AtCg00070 and AtCg00080 and AtCg00220 and AtCg00300 and AtCg00550 and AtCg00560 and AtCg00570 and AtCg00690 and AtCg00700 | -
photosystem II | 2 H2O, water [chloroplast] + 4 H+, proton [chloroplast] + 4 Photon [chloroplast] + 2 Plastoquinone-9 [chloroplast] + 0.00586738 prot_G00210 [chloroplast] + 0.00847227 prot_G00221 [chloroplast] + 0.0043989 prot_G00256 [chloroplast] + 0.00851752 prot_G00338 [chloroplast] + 0.00354605 prot_G00504 [chloroplast] + 0.00411388 prot_G00621 [chloroplast] + 0.00334461 prot_G00713 [chloroplast] + 0.0106049 prot_G00799 [chloroplast] + 0.00721216 prot_G01132 [chloroplast] + 0.0263364 prot_G01553 [chloroplast] + 0.0118793 prot_G01577 [chloroplast] + 0.0033811 prot_G01624 [chloroplast] + 0.00330264 prot_G01630 [chloroplast] + 0.0170967 prot_G01661 [chloroplast] + 0.0112498 prot_G01666 [chloroplast] + 0.00150243 prot_P56781 [chloroplast] + 0.0025454 prot_P56782 [chloroplast] + 0.00239724 prot_P56790 [chloroplast] + 0.00163125 prot_P60129 [chloroplast] + 0.00139477 prot_P61839 [chloroplast] + 0.00161446 prot_P62095 [chloroplast] + 0.00152104 prot_P62100 [chloroplast] + 0.00138054 prot_P62109 [chloroplast] + 0.00172321 prot_P62113 [chloroplast] => O2, oxygen [chloroplast] + 4 H+, proton [thylakoidLumen] + 2 Plastoquinol-9 [chloroplast] | several | 1.10.3.9 | ATIshikawa_CG10010 and ATIshikawa_CG10200 and ATIshikawa_CG10790 and ATIshikawa_CG11170 and ATIshikawa_CG11190 and ATIshikawa_CG11340 and ATIshikawa_1G15610 and ATIshikawa_1G42930 and ATIshikawa_1G60460 and ATIshikawa_1G71010 and ATIshikawa_2G14360 and ATIshikawa_2G29790 and ATIshikawa_3G30240 and ATIshikawa_3G46160 and ATIshikawa_4G28850 and AtCg00070 and AtCg00080 and AtCg00220 and AtCg00300 and AtCg00550 and AtCg00560 and AtCg00570 and AtCg00690 and AtCg00700 | -
photosystem II | 2 H2O, water [chloroplast] + 4 H+, proton [chloroplast] + 4 Photon [chloroplast] + 2 Plastoquinone-9 [chloroplast] + 0.00586738 prot_G00210 [chloroplast] + 0.00847227 prot_G00221 [chloroplast] + 0.0043989 prot_G00256 [chloroplast] + 0.00851752 prot_G00338 [chloroplast] + 0.00354605 prot_G00504 [chloroplast] + 0.00411388 prot_G00621 [chloroplast] + 0.00334461 prot_G00713 [chloroplast] + 0.0106049 prot_G00799 [chloroplast] + 0.00721216 prot_G01132 [chloroplast] + 0.0263364 prot_G01553 [chloroplast] + 0.0118793 prot_G01577 [chloroplast] + 0.00330264 prot_G01630 [chloroplast] + 0.0112498 prot_G01666 [chloroplast] + 0.0170967 prot_G01700 [chloroplast] + 0.0033811 prot_G01706 [chloroplast] + 0.00150243 prot_P56781 [chloroplast] + 0.0025454 prot_P56782 [chloroplast] + 0.00239724 prot_P56790 [chloroplast] + 0.00163125 prot_P60129 [chloroplast] + 0.00139477 prot_P61839 [chloroplast] + 0.00161446 prot_P62095 [chloroplast] + 0.00152104 prot_P62100 [chloroplast] + 0.00138054 prot_P62109 [chloroplast] + 0.00172321 prot_P62113 [chloroplast] => O2, oxygen [chloroplast] + 4 H+, proton [thylakoidLumen] + 2 Plastoquinol-9 [chloroplast] | several | 1.10.3.9 | ATIshikawa_CG10010 and ATIshikawa_CG10200 and ATIshikawa_CG10790 and ATIshikawa_CG11170 and ATIshikawa_CG11180 and ATIshikawa_CG11350 and ATIshikawa_1G15610 and ATIshikawa_1G42930 and ATIshikawa_1G60460 and ATIshikawa_1G71010 and ATIshikawa_2G14360 and ATIshikawa_2G29790 and ATIshikawa_3G30240 and ATIshikawa_3G46160 and ATIshikawa_4G28850 and AtCg00070 and AtCg00080 and AtCg00220 and AtCg00300 and AtCg00550 and AtCg00560 and AtCg00570 and AtCg00690 and AtCg00700 | -
photosystem II | 2 H2O, water [chloroplast] + 4 H+, proton [chloroplast] + 4 Photon [chloroplast] + 2 Plastoquinone-9 [chloroplast] + 0.00586738 prot_G00210 [chloroplast] + 0.00847227 prot_G00221 [chloroplast] + 0.0043989 prot_G00256 [chloroplast] + 0.00851752 prot_G00338 [chloroplast] + 0.00354605 prot_G00504 [chloroplast] + 0.00411388 prot_G00621 [chloroplast] + 0.00334461 prot_G00713 [chloroplast] + 0.0106049 prot_G00799 [chloroplast] + 0.00721216 prot_G01132 [chloroplast] + 0.0170967 prot_G01548 [chloroplast] + 0.0118793 prot_G01577 [chloroplast] + 0.00330264 prot_G01630 [chloroplast] + 0.0112498 prot_G01666 [chloroplast] + 0.0033811 prot_G01706 [chloroplast] + 0.0254697 prot_G01707 [chloroplast] + 0.00150243 prot_P56781 [chloroplast] + 0.0025454 prot_P56782 [chloroplast] + 0.00239724 prot_P56790 [chloroplast] + 0.00163125 prot_P60129 [chloroplast] + 0.00139477 prot_P61839 [chloroplast] + 0.00161446 prot_P62095 [chloroplast] + 0.00152104 prot_P62100 [chloroplast] + 0.00138054 prot_P62109 [chloroplast] + 0.00172321 prot_P62113 [chloroplast] => O2, oxygen [chloroplast] + 4 H+, proton [thylakoidLumen] + 2 Plastoquinol-9 [chloroplast] | several | 1.10.3.9 | ATIshikawa_CG10010 and ATIshikawa_CG10200 and ATIshikawa_CG10510 and ATIshikawa_CG11170 and ATIshikawa_CG11350 and ATIshikawa_CG11460 and ATIshikawa_1G15610 and ATIshikawa_1G42930 and ATIshikawa_1G60460 and ATIshikawa_1G71010 and ATIshikawa_2G14360 and ATIshikawa_2G29790 and ATIshikawa_3G30240 and ATIshikawa_3G46160 and ATIshikawa_4G28850 and AtCg00070 and AtCg00080 and AtCg00220 and AtCg00300 and AtCg00550 and AtCg00560 and AtCg00570 and AtCg00690 and AtCg00700 | -
photosystem II | 2 H2O, water [chloroplast] + 4 H+, proton [chloroplast] + 4 Photon [chloroplast] + 2 Plastoquinone-9 [chloroplast] + 0.00586738 prot_G00210 [chloroplast] + 0.00847227 prot_G00221 [chloroplast] + 0.0043989 prot_G00256 [chloroplast] + 0.00851752 prot_G00338 [chloroplast] + 0.00354605 prot_G00504 [chloroplast] + 0.00411388 prot_G00621 [chloroplast] + 0.00334461 prot_G00713 [chloroplast] + 0.0106049 prot_G00799 [chloroplast] + 0.00721216 prot_G01132 [chloroplast] + 0.0033811 prot_G01571 [chloroplast] + 0.0118793 prot_G01577 [chloroplast] + 0.00330264 prot_G01630 [chloroplast] + 0.0170967 prot_G01661 [chloroplast] + 0.0112498 prot_G01666 [chloroplast] + 0.0254697 prot_G01707 [chloroplast] + 0.00150243 prot_P56781 [chloroplast] + 0.0025454 prot_P56782 [chloroplast] + 0.00239724 prot_P56790 [chloroplast] + 0.00163125 prot_P60129 [chloroplast] + 0.00139477 prot_P61839 [chloroplast] + 0.00161446 prot_P62095 [chloroplast] + 0.00152104 prot_P62100 [chloroplast] + 0.00138054 prot_P62109 [chloroplast] + 0.00172321 prot_P62113 [chloroplast] => O2, oxygen [chloroplast] + 4 H+, proton [thylakoidLumen] + 2 Plastoquinol-9 [chloroplast] | several | 1.10.3.9 | ATIshikawa_CG10010 and ATIshikawa_CG10200 and ATIshikawa_CG10510 and ATIshikawa_CG11170 and ATIshikawa_CG11340 and ATIshikawa_CG11470 and ATIshikawa_1G15610 and ATIshikawa_1G42930 and ATIshikawa_1G60460 and ATIshikawa_1G71010 and ATIshikawa_2G14360 and ATIshikawa_2G29790 and ATIshikawa_3G30240 and ATIshikawa_3G46160 and ATIshikawa_4G28850 and AtCg00070 and AtCg00080 and AtCg00220 and AtCg00300 and AtCg00550 and AtCg00560 and AtCg00570 and AtCg00690 and AtCg00700 | -
photosystem II | 2 H2O, water [chloroplast] + 4 H+, proton [chloroplast] + 4 Photon [chloroplast] + 2 Plastoquinone-9 [chloroplast] + 0.00586738 prot_G00210 [chloroplast] + 0.00847227 prot_G00221 [chloroplast] + 0.0043989 prot_G00256 [chloroplast] + 0.00851752 prot_G00338 [chloroplast] + 0.00354605 prot_G00504 [chloroplast] + 0.00411388 prot_G00621 [chloroplast] + 0.00334461 prot_G00713 [chloroplast] + 0.0106049 prot_G00799 [chloroplast] + 0.00721216 prot_G01132 [chloroplast] + 0.0033811 prot_G01624 [chloroplast] + 0.00330264 prot_G01630 [chloroplast] + 0.0254697 prot_G01643 [chloroplast] + 0.0170967 prot_G01661 [chloroplast] + 0.0112498 prot_G01666 [chloroplast] + 0.0118793 prot_G01703 [chloroplast] + 0.00150243 prot_P56781 [chloroplast] + 0.0025454 prot_P56782 [chloroplast] + 0.00239724 prot_P56790 [chloroplast] + 0.00163125 prot_P60129 [chloroplast] + 0.00139477 prot_P61839 [chloroplast] + 0.00161446 prot_P62095 [chloroplast] + 0.00152104 prot_P62100 [chloroplast] + 0.00138054 prot_P62109 [chloroplast] + 0.00172321 prot_P62113 [chloroplast] => O2, oxygen [chloroplast] + 4 H+, proton [thylakoidLumen] + 2 Plastoquinol-9 [chloroplast] | several | 1.10.3.9 | ATIshikawa_CG10140 and ATIshikawa_CG10200 and ATIshikawa_CG10640 and ATIshikawa_CG11170 and ATIshikawa_CG11190 and ATIshikawa_CG11340 and ATIshikawa_1G15610 and ATIshikawa_1G42930 and ATIshikawa_1G60460 and ATIshikawa_1G71010 and ATIshikawa_2G14360 and ATIshikawa_2G29790 and ATIshikawa_3G30240 and ATIshikawa_3G46160 and ATIshikawa_4G28850 and AtCg00070 and AtCg00080 and AtCg00220 and AtCg00300 and AtCg00550 and AtCg00560 and AtCg00570 and AtCg00690 and AtCg00700 | -
photosystem II | 2 H2O, water [chloroplast] + 4 H+, proton [chloroplast] + 4 Photon [chloroplast] + 2 Plastoquinone-9 [chloroplast] + 0.00586738 prot_G00210 [chloroplast] + 0.00847227 prot_G00221 [chloroplast] + 0.0043989 prot_G00256 [chloroplast] + 0.00851752 prot_G00338 [chloroplast] + 0.00354605 prot_G00504 [chloroplast] + 0.00411388 prot_G00621 [chloroplast] + 0.00334461 prot_G00713 [chloroplast] + 0.0106049 prot_G00799 [chloroplast] + 0.00721216 prot_G01132 [chloroplast] + 0.00330264 prot_G01630 [chloroplast] + 0.0254697 prot_G01643 [chloroplast] + 0.0112498 prot_G01666 [chloroplast] + 0.0170967 prot_G01700 [chloroplast] + 0.0118793 prot_G01703 [chloroplast] + 0.0033811 prot_G01706 [chloroplast] + 0.00150243 prot_P56781 [chloroplast] + 0.0025454 prot_P56782 [chloroplast] + 0.00239724 prot_P56790 [chloroplast] + 0.00163125 prot_P60129 [chloroplast] + 0.00139477 prot_P61839 [chloroplast] + 0.00161446 prot_P62095 [chloroplast] + 0.00152104 prot_P62100 [chloroplast] + 0.00138054 prot_P62109 [chloroplast] + 0.00172321 prot_P62113 [chloroplast] => O2, oxygen [chloroplast] + 4 H+, proton [thylakoidLumen] + 2 Plastoquinol-9 [chloroplast] | several | 1.10.3.9 | ATIshikawa_CG10140 and ATIshikawa_CG10200 and ATIshikawa_CG10640 and ATIshikawa_CG11170 and ATIshikawa_CG11180 and ATIshikawa_CG11350 and ATIshikawa_1G15610 and ATIshikawa_1G42930 and ATIshikawa_1G60460 and ATIshikawa_1G71010 and ATIshikawa_2G14360 and ATIshikawa_2G29790 and ATIshikawa_3G30240 and ATIshikawa_3G46160 and ATIshikawa_4G28850 and AtCg00070 and AtCg00080 and AtCg00220 and AtCg00300 and AtCg00550 and AtCg00560 and AtCg00570 and AtCg00690 and AtCg00700 | -
photosystem II | 2 H2O, water [chloroplast] + 4 H+, proton [chloroplast] + 4 Photon [chloroplast] + 2 Plastoquinone-9 [chloroplast] + 0.00586738 prot_G00210 [chloroplast] + 0.00847227 prot_G00221 [chloroplast] + 0.0043989 prot_G00256 [chloroplast] + 0.00851752 prot_G00338 [chloroplast] + 0.00354605 prot_G00504 [chloroplast] + 0.00411388 prot_G00621 [chloroplast] + 0.00334461 prot_G00713 [chloroplast] + 0.0106049 prot_G00799 [chloroplast] + 0.00721216 prot_G01132 [chloroplast] + 0.0263364 prot_G01553 [chloroplast] + 0.0033811 prot_G01624 [chloroplast] + 0.00330264 prot_G01630 [chloroplast] + 0.0112498 prot_G01666 [chloroplast] + 0.0170967 prot_G01700 [chloroplast] + 0.0118793 prot_G01703 [chloroplast] + 0.00150243 prot_P56781 [chloroplast] + 0.0025454 prot_P56782 [chloroplast] + 0.00239724 prot_P56790 [chloroplast] + 0.00163125 prot_P60129 [chloroplast] + 0.00139477 prot_P61839 [chloroplast] + 0.00161446 prot_P62095 [chloroplast] + 0.00152104 prot_P62100 [chloroplast] + 0.00138054 prot_P62109 [chloroplast] + 0.00172321 prot_P62113 [chloroplast] => O2, oxygen [chloroplast] + 4 H+, proton [thylakoidLumen] + 2 Plastoquinol-9 [chloroplast] | several | 1.10.3.9 | ATIshikawa_CG10140 and ATIshikawa_CG10200 and ATIshikawa_CG10790 and ATIshikawa_CG11170 and ATIshikawa_CG11180 and ATIshikawa_CG11190 and ATIshikawa_1G15610 and ATIshikawa_1G42930 and ATIshikawa_1G60460 and ATIshikawa_1G71010 and ATIshikawa_2G14360 and ATIshikawa_2G29790 and ATIshikawa_3G30240 and ATIshikawa_3G46160 and ATIshikawa_4G28850 and AtCg00070 and AtCg00080 and AtCg00220 and AtCg00300 and AtCg00550 and AtCg00560 and AtCg00570 and AtCg00690 and AtCg00700 | -
photosystem II | 2 H2O, water [chloroplast] + 4 H+, proton [chloroplast] + 4 Photon [chloroplast] + 2 Plastoquinone-9 [chloroplast] + 0.00586738 prot_G00210 [chloroplast] + 0.00847227 prot_G00221 [chloroplast] + 0.0043989 prot_G00256 [chloroplast] + 0.00851752 prot_G00338 [chloroplast] + 0.00354605 prot_G00504 [chloroplast] + 0.00411388 prot_G00621 [chloroplast] + 0.00334461 prot_G00713 [chloroplast] + 0.0106049 prot_G00799 [chloroplast] + 0.00721216 prot_G01132 [chloroplast] + 0.0170967 prot_G01548 [chloroplast] + 0.0033811 prot_G01624 [chloroplast] + 0.00330264 prot_G01630 [chloroplast] + 0.0112498 prot_G01666 [chloroplast] + 0.0118793 prot_G01703 [chloroplast] + 0.0254697 prot_G01707 [chloroplast] + 0.00150243 prot_P56781 [chloroplast] + 0.0025454 prot_P56782 [chloroplast] + 0.00239724 prot_P56790 [chloroplast] + 0.00163125 prot_P60129 [chloroplast] + 0.00139477 prot_P61839 [chloroplast] + 0.00161446 prot_P62095 [chloroplast] + 0.00152104 prot_P62100 [chloroplast] + 0.00138054 prot_P62109 [chloroplast] + 0.00172321 prot_P62113 [chloroplast] => O2, oxygen [chloroplast] + 4 H+, proton [thylakoidLumen] + 2 Plastoquinol-9 [chloroplast] | several | 1.10.3.9 | ATIshikawa_CG10140 and ATIshikawa_CG10200 and ATIshikawa_CG10510 and ATIshikawa_CG11170 and ATIshikawa_CG11190 and ATIshikawa_CG11460 and ATIshikawa_1G15610 and ATIshikawa_1G42930 and ATIshikawa_1G60460 and ATIshikawa_1G71010 and ATIshikawa_2G14360 and ATIshikawa_2G29790 and ATIshikawa_3G30240 and ATIshikawa_3G46160 and ATIshikawa_4G28850 and AtCg00070 and AtCg00080 and AtCg00220 and AtCg00300 and AtCg00550 and AtCg00560 and AtCg00570 and AtCg00690 and AtCg00700 | -

Subsystem: Lightreactions